Reactions with no subsystem in Shigella flexneri 2a str. 301 (part 4 of 5)
Subsystem of Path2Models BMID000000140653, a genome-scale metabolic model of Shigella flexneri 2a str. 301. It holds 721 reactions and 496 genes.

447. MNXR23954_i, EC 1.3.1.9
   H(+) + NADH(2-) + a trans hexadecenoyl-[acp] <=> a palmitoyl-[acp] + NAD(+)  (intracellular)

448. MNXR64027_i, EC 1.3.1.-
   H(+) + NADH(2-) + a trans-delta2-cis,cis-5,17-C36:3-[acp] <=> a cis,cis-delta5,17-C36:2-[acp] + NAD(+)  (intracellular)
   Genes: MetaCyc_GD39_219295_MONOMER

449. MNXR64036_i, EC 1.3.1.-
   H(+) + NADH(2-) + a trans-delta2-cis,cis-delta5,23-C42:3-[acp] <=> a cis,cis-delta5,23-C42:2-[acp] + NAD(+)  (intracellular)
   Genes: MetaCyc_GD39_219295_MONOMER

450. MNXR64013_i, EC 1.3.1.-
   H(+) + NADH(2-) + a trans-delta2-cis,cis-delta19,31-C50:3-[acp] <=> a cis,cis-delta19,31-C50:2-[acp] + NAD(+)  (intracellular)
   Genes: MetaCyc_GD39_219295_MONOMER

451. MNXR64054_i, EC 1.3.1.-
   H(+) + NADH(2-) + a trans-delta2-cis-delta7-C26:2-[acp] <=> a cis-delta7-C26:1-[acp] + NAD(+)  (intracellular)
   Genes: MetaCyc_GD39_219295_MONOMER

452. MNXR64063_i, EC 1.3.1.-
   H(+) + NADH(2-) + a trans-delta2-cis,cis-delta7,25-C44:3-[acp] <=> a cis,cis-delta7,25-C44:2-[acp] + NAD(+)  (intracellular)
   Genes: MetaCyc_GD39_219295_MONOMER

453. MNXR64015_i, EC 1.3.1.-
   H(+) + NADH(2-) + a trans-delta2-cis-delta19-C38:2-[acp] <=> a cis-delta19-C38:1-[acp] + NAD(+)  (intracellular)
   Genes: MetaCyc_GD39_219295_MONOMER

454. MNXR64072_i, EC 1.3.1.-
   H(+) + NADH(2-) + a trans-delta2-cis,cis-delta15,27-C46:3-[acp] <=> a cis,cis-delta15,27-C46:2-[acp] + NAD(+)  (intracellular)
   Genes: MetaCyc_GD39_219295_MONOMER

455. MNXR64022_i, EC 1.3.1.-
   H(+) + NADH(2-) + a trans-delta2-cis-delta5-C24:2-[acp] <=> a cis-delta5-C24:1-[acp] + NAD(+)  (intracellular)
   Genes: MetaCyc_GD39_219295_MONOMER

456. MNXR64049_i, EC 1.3.1.-
   H(+) + NADH(2-) + a trans-delta2-cis,cis-delta13,25-C44:3-[acp] <=> a cis,cis-delta13,25-C44:2-[acp] + NAD(+)  (intracellular)
   Genes: MetaCyc_GD39_219295_MONOMER

457. MNXR64050_i, EC 1.3.1.-
   H(+) + NADH(2-) + a trans-delta2-cis-cis-delta7-19-C38:3-[acp] <=> a cis,cis-delta7,19-C38:2-[acp] + NAD(+)  (intracellular)
   Genes: MetaCyc_GD39_219295_MONOMER

458. MNXR64078_i, EC 1.3.1.-
   H(+) + NADH(2-) + a trans-delta2-cis,cis-delta9,27-C46:3-[acp] <=> a cis,cis-delta9,27-C46:2-[acp] + NAD(+)  (intracellular)
   Genes: MetaCyc_GD39_219295_MONOMER

459. MNXR64067_i, EC 1.3.1.-
   H(+) + NADH(2-) + a trans-delta2-cis,cis-9,21-C40:3-[acp] <=> a cis,cis-delta9,21-C40:2-[acp] + NAD(+)  (intracellular)
   Genes: MetaCyc_GD39_219295_MONOMER

460. MNXR64044_i, EC 1.3.1.-
   H(+) + NADH(2-) + a trans-delta2-cis-delta13-C32:2-[acp] <=> a cis-delta13-C32:1-[acp] + NAD(+)  (intracellular)
   Genes: MetaCyc_GD39_219295_MONOMER

461. MNXR64014_i, EC 1.3.1.-
   H(+) + NADH(2-) + a trans-delta2-cis,cis-delta13,31-C50:3-[acp] <=> a cis,cis-delta13,31-C50:2-[acp] + NAD(+)  (intracellular)
   Genes: MetaCyc_GD39_219295_MONOMER

462. MNXR64089_i, EC 1.3.1.-
   H(+) + NADH(2-) + a trans-delta2-cis,cis-delta11,29-C48:3-[acp] <=> a cis,cis-delta11,29-C48:2-[acp] + NAD(+)  (intracellular)
   Genes: MetaCyc_GD39_219295_MONOMER

463. MNXR64032_i, EC 1.3.1.-
   H(+) + NADH(2-) + a trans-delta2-cis-delta11-C30:2-[acp] <=> a cis-delta11-C30:1-[acp] + NAD(+)  (intracellular)
   Genes: MetaCyc_GD39_219295_MONOMER

464. MNXR61473_i, EC 1.8.1.4
   H(+) + NADH(2-) + a [lipoyl-carrier protein] N6-lipoyl-L-lysine <=> a [lipoyl-carrier protein] N6-dihydrolipoyl-L-lysine + NAD(+)  (intracellular)
   Genes: MetaCyc_GD39_218083_MONOMER

465. MNXR23949_i, EC 1.3.1.9
   H(+) + NADH(2-) + a trans hex-2-enoyl-[acp] <=> a hexanoyl-[acp] + NAD(+)  (intracellular)

466. MNXR22918_i, EC 1.8.1.4
   H(+) + NADH(2-) + an [apo BCAA dehydrogenase E2 protein] N6-lipoyl-L-lysine <=> an [apo BCAA dehydrogenase E2 protein] N6-dihydrolipoyl-L-lysine + NAD(+)  (intracellular)
   Genes: MetaCyc_GD39_218083_MONOMER

467. MNXR22917_i, EC 1.8.1.4
   H(+) + NADH(2-) + a [2-oxoglutarate dehydrogenase E2 protein] N6-lipoyl-L-lysine <=> a [2-oxoglutarate dehydrogenase E2 protein] N6-dihydrolipoyl-L-lysine + NAD(+)  (intracellular)
   Genes: MetaCyc_GD39_218083_MONOMER

468. MNXR37224_i, EC 2.3.1.-
   (KDO)2-(palmitoleoyl)-lipid IVA + holo-[acyl-carrier protein] <=> a palmitoleoyl-[acp] + (KDO)2-lipid IVA  (intracellular)
   Genes: MetaCyc_GD39_220468_MONOMER

469. MNXR38027_i, EC 6.2.1.-
   a cis-keto-meroacyl-AMP + ADP + phosphate + holo-[acyl-carrier protein] <=> a cis-keto-C60-meroacyl-[acp] + ATP  (intracellular)
   Genes: MetaCyc_GD39_221069_MONOMER

470. MNXR23879_i, EC 4.2.1.59
   H2O + a trans tetradec-2-enoyl-[acp] <=> an (3R)-3-hydroxymyristoyl-[acp]  (intracellular)

471. MNXR19372_i, EC 2.3.1.128
   CoA + a ribosomal protein-N-acetyl-L-alanine <=> acetyl-CoA(4-) + a ribosomal protein-L-alanine  (intracellular)
   Genes: MetaCyc_GD39_219074_MONOMER or MetaCyc_GD39_222420_MONOMER

472. MNXR61613_i, EC 2.7.3.9
   pyruvate + 3'-phospho-L-histidine <=> a [protein]-L-histidine + phosphoenolpyruvate  (intracellular)
   Genes: MetaCyc_GD39_220500_MONOMER

473. MNXR19579_i, EC 2.7.13.3
   H(+) + a protein N-phospho-L-histidine + ADP <=> ATP + a [protein]-L-histidine  (intracellular)
   Genes: MetaCyc_GD39_218316_MONOMER or MetaCyc_GD39_218996_MONOMER or MetaCyc_GD39_219946_MONOMER or MetaCyc_GD39_220838_MONOMER or MetaCyc_GD39_221834_MONOMER or MetaCyc_GD39_221975_MONOMER or MetaCyc_GD39_222124_MONOMER

474. R09093 (MNXR18591_i)
   (6R)-5,10-methylenetetrahydrofolate + H2O <=> formaldehyde + (6S)-5,6,7,8-tetrahydrofolate  (intracellular)

475. erythrulose-1-phosphate formaldehyde-lyase (glycerone-phosphate-forming) (MNXR7159_i), EC 4.1.2.2
   formaldehyde + glycerone phosphate <=> L-erythrulose 1-phosphate(2-)  (intracellular)
   Genes: MetaCyc_GD39_220179_MONOMER

476. MNXR62026_i, EC 2.1.2.9
   (6S)-5,6,7,8-tetrahydrofolate + N-formylmethionyl-tRNA(fMet) <=> 10-formyltetrahydrofolate(2-) + L-methionyl-tRNA(fMet)  (intracellular)
   Genes: MetaCyc_GD39_221376_MONOMER

477. MNXR24220_i, EC 1.7.2.2
   7 H(+) + nitrite + 6 a reduced cytochrome c552 <=> 6 an oxidized cytochrome c552 + NH4(+) + 2 H2O  (intracellular)
   Genes: MetaCyc_GD39_222154_MONOMER

478. MNXR21901_i
   an oxidized cytochrome c552 + a reduced rusticyanin <=> a reduced cytochrome c552 + an oxidized rusticyanin  (intracellular)

479. MNXR21900_i, EC 1.16.9.1
   Fe(2+) + an oxidized rusticyanin <=> a reduced rusticyanin + Fe(3+)  (intracellular)

480. 2-Acetolactate pyruvate-lyase (carboxylating) (MNXR56370_i), EC 2.2.1.6
   pyruvate + 2-Hydroxyethyl-ThPP <=> H(+) + 2-acetyllactate + Thiamine diphosphate  (intracellular)
   Genes: ilvI or ilvH or ilvB or ilvN or ilvG or ilvM

481. MNXR62049_i, EC 1.9.6.1
   nitrite + ferricytochrome <=> nitrate + ferrocytochrome  (intracellular)

482. MNXR22505_i, EC 4.3.2.1
   L-canavanine + fumarate(2-) <=> canavaninosuccinate  (intracellular)
   Genes: MetaCyc_GD39_222068_MONOMER

483. MNXR55400_i, EC 4.1.2.13
   glycolaldehyde + glycerone phosphate <=> D-ribulose 1-phosphate  (intracellular)

484. MNXR61925_i
   H(+) + D-ribulose 1-phosphate + ADP <=> ATP + D-ribulose  (intracellular)

485. MNXR61924_i, EC 5.3.1.3
   D-lyxose <=> D-ribulose  (intracellular)
   Genes: MetaCyc_GD39_220856_MONOMER

486. MNXR55516_i, EC 1.1.5.3, 1.1.99.5
   Ubiquinone-8 + sn-glycerol 3-phosphate(2-) <=> ubiquinol-8 + glycerone phosphate  (intracellular)
   Genes: MetaCyc_GD39_220346_MONOMER or MetaCyc_GD39_220347_MONOMER or MetaCyc_GD39_221505_MONOMER

487. MNXR9877_i, EC 3.6.1.18, 3.6.1.22, 3.6.1.9
   2 H(+) + AMP + NMNH <=> NADH(2-) + H2O  (intracellular)
   Genes: MetaCyc_GD39_222098_MONOMER

488. MNXR63502_i, EC 2.7.7.75
   H(+) + ATP + molybdopterin(3-) <=> diphosphate(3-) + adenylyl-molybdopterin  (intracellular)

489. adenylyl-molybdopterin:molybdate molybdate transferase (AMP-forming) (MNXR61222_i), EC 2.10.1.1
   H(+) + molybdic acid + adenylyl-molybdopterin <=> 3 H(+) + AMP + H2O + MoO2-molybdopterin cofactor  (intracellular)

490. MNXR2010_i, EC 6.2.1.3
   diphosphate(3-) + AMP + oleoyl-CoA(4-) <=> CoA + ATP + oleate  (intracellular)
   Genes: MetaCyc_GD39_219425_MONOMER

491. RXN-9917
   oleate + CoA + ATP <=> acyl-CoA + diphosphate(3-) + AMP  (intracellular)

492. MNXR63935_i, EC 2.5.1.75
   Dimethylallyl diphosphate + polynucleotide <=> diphosphate(3-) + a tRNA containing N6-dimethylallyladenosine  (intracellular)
   Genes: MetaCyc_GD39_222344_MONOMER

493. MNXR22621_i
   cis-prenyl-tRNA <=> a tRNA containing N6-dimethylallyladenosine  (intracellular)

494. MNXR62071_i, EC 2.7.7.19
   ATP + messenger RNA <=> diphosphate(3-) + messenger RNA  (intracellular)
   Genes: MetaCyc_GD39_218105_MONOMER

495. MNXR9544_i, EC 4.1.99.18
   diphosphate(3-) + precursor Z <=> GTP  (intracellular)
   Genes: MetaCyc_GD39_218731_MONOMER or MetaCyc_GD39_218775_MONOMER or MetaCyc_GD39_218776_MONOMER

496. ATP:2,3-dihydroxybenzoate adenylyltransferase (MNXR1543_i), EC 2.7.7.58
   H(+) + ATP + 2,3-dihydroxybenzoate <=> diphosphate(3-) + 2,3-dihydroxybenzoyl 5'-adenylate(1-)  (intracellular)
   Genes: MetaCyc_GD39_218489_MONOMER

497. MNXR21147_i
   AMP + 2,3-dihydroxybenzoate-VibB <=> 2,3-dihydroxybenzoyl 5'-adenylate(1-) + a VibB aryl-carrier protein  (intracellular)

498. MNXR21145_i
   2 H2O + dihydroxyphenyl-5-methyloxazoline-VibF + a VibB aryl-carrier protein <=> L-threonine zwitterion + 2,3-dihydroxybenzoate-VibB + a NRPS VibF  (intracellular)

499. MNXR21146_i
   bis(3-azaniumylpropyl)azanium + 2,3-dihydroxybenzoate-VibB <=> norspermidine-2,3-dihydroxybenzoate + H2O + a VibB aryl-carrier protein  (intracellular)
   Genes: MetaCyc_GD39_218479_MONOMER

500. MNXR21148_i
   norspermidine-2,3-dihydroxybenzoate + dihydroxyphenyl-5-methyloxazoline-VibF <=> dihydroxyphenyl-5-methyloxazoline-norspermidine-2,3-dihydroxybenzoate + a NRPS VibF  (intracellular)

501. MNXR21149_i
   vibriobactin + a NRPS VibF <=> dihydroxyphenyl-5-methyloxazoline-norspermidine-2,3-dihydroxybenzoate + dihydroxyphenyl-5-methyloxazoline-VibF  (intracellular)

502. fluoroacetaldehyde:L-threonine aldehydetransferase (MNXR8202_i), EC 2.2.1.8
   4-fluoro-L-threonine zwitterion + acetaldehyde <=> L-threonine zwitterion + fluoroacetaldehyde  (intracellular)

503. MNXR20434_i, EC 2.7.7.42
   ATP + a glutamine synthase <=> diphosphate(3-) + adenylyl-glutamine synthase  (intracellular)
   Genes: MetaCyc_GD39_221142_MONOMER

504. MNXR20176_i, EC 6.3.4.15
   a biotinylated [BCCP monomer] + diphosphate(3-) + AMP <=> a [biotin-carboxyl-carrier protein monomer] + ATP + biotin  (intracellular)
   Genes: MetaCyc_GD39_222081_MONOMER

505. MNXR21418_i, EC 2.7.7.80
   a carboxy-adenylated small subunit of molybdopterin synthase + diphosphate(3-) <=> a small subunit of molybdopterin synthase + ATP  (intracellular)

506. MNXR63500_i, EC 2.8.1.12
   2 a small subunit of molybdopterin synthase + molybdopterin(3-) <=> 2 a thiocarboxylated small subunit of molybdopterin synthase + precursor Z + H2O  (intracellular)
   Genes: MetaCyc_GD39_218733_MONOMER

507. RXN-11362
   a carboxy-adenylated small subunit of molybdopterin synthase + an [L-cysteine desulfurase]-S-sulfanyl-L-cysteine <=> a thiocarboxylated small subunit of molybdopterin synthase + an L-cysteine desulfurase + AMP  (intracellular)

508. MNXR24160_i, EC 2.8.1.7
   L-cysteine zwitterion + an L-cysteine desulfurase <=> L-alanine zwitterion + an [L-cysteine desulfurase]-S-sulfanyl-L-cysteine  (intracellular)
   Genes: MetaCyc_GD39_220606_MONOMER

509. MNXR24150_i, EC 4.4.1.-
   H2O + 3-sulfino-L-alanine <=> L-alanine zwitterion + HSO(3)(-)  (intracellular)
   Genes: MetaCyc_GD39_220865_MONOMER

510. RXN0-2061
   UDP-N-acetylmuramoyl-L-alanyl-D-glutamyl-meso-2,6-diaminoheptanedioate-D-alanine(4-) + H2O <=> L-alanine zwitterion + UDP-N-acetylmuramoyl-L-alanyl-D-gamma-glutamyl-meso-2,6-diaminoheptanedioate(4-)  (intracellular)
   Genes: MetaCyc_GD39_219184_MONOMER

511. MNXR49832_i, EC 2.8.1.7
   L-cysteine zwitterion + a [ThiI sulfur-carrier protein]-L-cysteine <=> a [ThiI sulfur-carrier protein]-S-sulfanylcysteine + L-alanine zwitterion  (intracellular)

512. MNXR24016_i
   a ThiI sulfur-carrier protein + AMP + a thiocarboxy-adenylated-[ThiS-Protein] <=> a [ThiI sulfur-carrier protein]-S-sulfanylcysteine + a carboxy-adenylated-[ThiS sulfur-carrier protein]  (intracellular)

513. MNXR63944_i, EC 2.8.1.-
   H(+) + thioredoxin disulfide + HSO(3)(-) + hydrogen sulfide <=> thioredoxin + trioxidosulfanidosulfate(1-)  (intracellular)
   Genes: MetaCyc_GD39_221504_MONOMER

514. MNXR61474_i, EC 1.8.4.12
   thioredoxin + a protein-L-methionine-(R)-S-oxide <=> thioredoxin disulfide + H2O + L-methionine zwitterion  (intracellular)
   Genes: MetaCyc_GD39_219447_MONOMER

515. MNXR63596_i, EC 1.8.4.11
   thioredoxin + a protein-L-methionine-(S)-S-oxide <=> thioredoxin disulfide + H2O + L-methionine zwitterion  (intracellular)
   Genes: MetaCyc_GD39_219447_MONOMER or MetaCyc_GD39_222287_MONOMER

516. RXN-8669
   L-methionine zwitterion + thioredoxin disulfide + H2O <=> L-methionine (S)-S-oxide zwitterion + thioredoxin  (intracellular)
   Genes: MetaCyc_GD39_219447_MONOMER or MetaCyc_GD39_222287_MONOMER

517. 2'-Deoxyribonucleoside diphosphate:oxidized-thioredoxin 2'-oxidoreductase (MNXR7457_i), EC 1.17.4.1
   thioredoxin + ribonucleoside diphosphate <=> thioredoxin disulfide + H2O + 2'-deoxyribonucleoside diphosphate  (intracellular)
   Genes: MetaCyc_GD39_220339_MONOMER or MetaCyc_GD39_220340_MONOMER or MetaCyc_GD39_220738_MONOMER or MetaCyc_GD39_220739_MONOMER

518. 2'-Deoxyribonucleoside triphosphate:oxydized-thioredoxin 2'-oxidoreductase (MNXR7456_i), EC 1.17.4.2
   thioredoxin + ribonucleoside triphosphate <=> thioredoxin disulfide + H2O + 2'-deoxyribonucleoside triphosphate  (intracellular)
   Genes: MetaCyc_GD39_222271_MONOMER

519. MNXR64198_i
   thioredoxin <=> thioredoxin disulfide + 2 e(-)  (intracellular)

520. Reduced ferredoxin:dinitrogen oxidoreductase (ATP-hydrolysing) (MNXR59109_i), EC 1.18.6.1
   H2 <=> 2 H(+) + 2 e(-)  (intracellular)
   Genes: MetaCyc_GD39_220553_MONOMER or MetaCyc_GD39_220556_MONOMER or MetaCyc_GD39_220558_MONOMER or MetaCyc_GD39_220561_MONOMER or MetaCyc_GD39_220562_MONOMER

521. MNXR24306_i, EC 3.1.26.12
   a polycistronic tRNA precursor <=> a polycistronic tRNA precursor + a tRNA precursor with a 5' extension and a long 3' trailer  (intracellular)

522. MNXR36198_i, EC 2.7.8.13
   UDP-N-acetylmuramoyl-L-alanyl-gamma-D-glutamyl-L-lysyl-D-alanyl-D-alanine(3-) + ditrans,octacis-undecaprenyl phosphate <=> undecaprenyldiphosphonato-N-acetylmuramoyl-L-alanyl-D-gamma-glutamyl-L-lysyl-D-alanyl-D-alanine + UMP(2-)  (intracellular)
   Genes: MetaCyc_GD39_218054_MONOMER

523. MNXR62269_i, EC 2.7.8.-
   UDP-N-acetylmuramoyl-L-alanyl-D-glutamyl-6-carboxy-L-lysyl-D-alanyl-D-alanine + trans,octacis-decaprenyl phosphate <=> N-acetylmuramoyl-pentapeptide-diphospho-decaprenol + UMP(2-)  (intracellular)
   Genes: MetaCyc_GD39_218054_MONOMER

524. MNXR62270_i, EC 2.4.1.227
   H(+) + N-acetylglucosamine--N-acetylmuramyl-(pentapeptide) pyrophosphoryl-decaprenol + UDP <=> N-acetylmuramoyl-pentapeptide-diphospho-decaprenol + UDP-N-acetyl-alpha-D-glucosamine(2-)  (intracellular)
   Genes: MetaCyc_GD39_218057_MONOMER

525. MNXR62354_i, EC 2.4.1.227
   H(+) + N-acetylmuramoyl-L-alanyl-D-glutamyl-L-lysyl-D-alanine-diphosphoundecaprenyl-N-acetylglucosamine + UDP <=> N-acetylmuramoyl-L-alanyl-γ-D-glutamyl-L-lysyl- D-alanyl-diphosphoundecaprenol + UDP-N-acetyl-alpha-D-glucosamine(2-)  (intracellular)
   Genes: MetaCyc_GD39_218057_MONOMER

526. MNXR37391_i, EC 2.7.8.13
   ditrans,octacis-undecaprenyl phosphate + UDP-N-acetylmuramoyl-L-alanyl-γ-D-glutamyl-L-lysyl-D-alanine <=> N-acetylmuramoyl-L-alanyl-γ-D-glutamyl-L-lysyl- D-alanyl-diphosphoundecaprenol + UMP(2-)  (intracellular)
   Genes: MetaCyc_GD39_218054_MONOMER

527. MNXR64216_i, EC 3.6.1.45
   H2O + UDP-sugar <=> 2 H(+) + alpha-D-hexose 1-phosphate(2-) + UMP(2-)  (intracellular)
   Genes: MetaCyc_GD39_217853_MONOMER

528. MNXR37478_i
   a DsrC protein with an intramolecular disulfide bond + hydrogen sulfide <=> [DsrC] persulfide  (intracellular)

529. MNXR61965_i, EC 5.3.1.12
   keto-D-fructuronate <=> D-glucuronate  (intracellular)
   Genes: MetaCyc_GD39_221181_MONOMER

530. MNXR37177_i, EC 1.1.5.4
   a quinone + (S)-malate <=> a quinol + oxaloacetate  (intracellular)

531. MNXR20243_i, EC 2.5.1.-
   O-phosphonato-L-homoserine(2-) + L-cysteine zwitterion <=> L-cystathionine dizwitterion + phosphate  (intracellular)
   Genes: MetaCyc_GD39_222051_MONOMER

532. MNXR20332_i, EC 5.3.3.8
   a cis-3-enoyl-CoA <=> a trans-2-enoyl-CoA  (intracellular)
   Genes: MetaCyc_GD39_221958_MONOMER

533. MNXR22955_i, EC 5.3.3.8
   a trans-2-enoyl-CoA <=> a trans-3-enoyl-CoA  (intracellular)
   Genes: MetaCyc_GD39_221958_MONOMER

534. hydrogen:(acceptor) oxidoreductase (MNXR57817_i), EC 1.12.1.2, 1.12.2.1, 1.12.99.6
   AH2 <=> an oxidized electron acceptor + H2  (intracellular)
   Genes: MetaCyc_GD39_218975_MONOMER or MetaCyc_GD39_221089_MONOMER or MetaCyc_GD39_221092_MONOMER

535. L-Ornithine:2-oxo-acid aminotransferase (MNXR14790_i), EC 2.6.1.13
   L-ornithinium(1+) + a 2-oxocarboxylate <=> L-glutamic 5-semialdehyde zwitterion + an L-amino acid  (intracellular)
   Genes: MetaCyc_GD39_221163_MONOMER

536. MNXR61746_i, EC 3.4.11.4
   H2O + tripeptide <=> an L-amino acid + dipeptide  (intracellular)
   Genes: MetaCyc_GD39_219131_MONOMER

537. MNXR61739_i, EC 3.4.11.1, 3.4.11.14, 3.4.11.16, 3.4.11.9, 3.4.16.5, 3.4.17.1, 3.4.17.18, 3.4.17.19
   H2O + a peptide <=> an L-amino acid + a peptide  (intracellular)
   Genes: MetaCyc_GD39_220938_MONOMER or MetaCyc_GD39_222249_MONOMER

538. MNXR37938_i, EC 3.4.19.-
   aspartate(1-) + an L-amino acid <=> β-aspartyl dipeptide + H2O  (intracellular)
   Genes: MetaCyc_GD39_222212_MONOMER

539. MNXR36926_i, EC 3.4.13.9
   L-proline + an L-amino acid <=> a dipeptide with proline at carboxy terminal + H2O  (intracellular)
   Genes: MetaCyc_GD39_221959_MONOMER

540. 3.4.13.3-RXN (_3.4.13.3-RXN)
   dipeptide + H2O <=> an L-amino acid + an L-amino acid  (intracellular)
   Genes: MetaCyc_GD39_218263_MONOMER

541. MNXR61958_i, EC 2.3.2.2
   5-L-glutamyl amino acid + a peptide <=> a (5-L-glutamyl)-L-peptide + an L-amino acid  (intracellular)
   Genes: MetaCyc_GD39_221521_MONOMER

542. MNXR61742_i, EC 3.4.11.15, 3.4.11.20, 3.4.11.21, 3.4.11.3, 3.4.11.6, 3.4.18.1, 3.4.21.-, 3.4.21.1, 3.4.21.10, 3.4.21.100, 3.4.21.102, 3.4.21.103, 3.4.21.106, 3.4.21.107, 3.4.21.108, 3.4.21.109, 3.4.21.112, 3.4.21.117, 3.4.21.118, 3.4.21.12, 3.4.21.19, 3.4.21.2, 3.4.21.20, 3.4.21.25, 3.4.21.26, 3.4.21.3, 3.4.21.34, 3.4.21.35, 3.4.21.36, 3.4.21.37, 3.4.21.39, 3.4.21.4, 3.4.21.48, 3.4.21.49, 3.4.21.50, 3.4.21.53, 3.4.21.57, 3.4.21.59, 3.4.21.61, 3.4.21.62, 3.4.21.63, 3.4.21.64, 3.4.21.65, 3.4.21.66, 3.4.21.67, 3.4.21.70, 3.4.21.71, 3.4.21.76, 3.4.21.78, 3.4.21.79, 3.4.21.80, 3.4.21.81, 3.4.21.82, 3.4.21.90, 3.4.21.91, 3.4.21.92, 3.4.21.93, 3.4.21.94, 3.4.21.96, 3.4.21.97, 3.4.21.99, 3.4.22.1, 3.4.22.10, 3.4.22.15, 3.4.22.16, 3.4.22.2, 3.4.22.25, 3.4.22.27, 3.4.22.3, 3.4.22.30, 3.4.22.31, 3.4.22.32, 3.4.22.33, 3.4.22.34, 3.4.22.35, 3.4.22.37, 3.4.22.38, 3.4.22.39, 3.4.22.41, 3.4.22.42, 3.4.22.43, 3.4.22.44, 3.4.22.46, 3.4.22.47, 3.4.22.48, 3.4.22.50, 3.4.22.51, 3.4.22.52, 3.4.22.6, 3.4.22.67, 3.4.22.7, 3.4.22.8, 3.4.23.1, 3.4.23.12, 3.4.23.16, 3.4.23.18, 3.4.23.19, 3.4.23.2, 3.4.23.20, 3.4.23.21, 3.4.23.22, 3.4.23.23, 3.4.23.24, 3.4.23.25, 3.4.23.26, 3.4.23.28, 3.4.23.29, 3.4.23.3, 3.4.23.30, 3.4.23.31, 3.4.23.32, 3.4.23.34, 3.4.23.40, 3.4.23.41, 3.4.23.42, 3.4.23.44, 3.4.23.47, 3.4.23.49, 3.4.23.5, 3.4.24.1, 3.4.24.11, 3.4.24.12, 3.4.24.15, 3.4.24.17, 3.4.24.18, 3.4.24.20, 3.4.24.21, 3.4.24.22, 3.4.24.23, 3.4.24.24, 3.4.24.25, 3.4.24.26, 3.4.24.27, 3.4.24.28, 3.4.24.29, 3.4.24.30, 3.4.24.31, 3.4.24.33, 3.4.24.34, 3.4.24.35, 3.4.24.36, 3.4.24.37, 3.4.24.38, 3.4.24.39, 3.4.24.40, 3.4.24.41, 3.4.24.42, 3.4.24.43, 3.4.24.44, 3.4.24.45, 3.4.24.46, 3.4.24.47, 3.4.24.48, 3.4.24.49, 3.4.24.50, 3.4.24.51, 3.4.24.52, 3.4.24.53, 3.4.24.54, 3.4.24.6, 3.4.24.60, 3.4.24.61, 3.4.24.62, 3.4.24.63, 3.4.24.65, 3.4.24.66, 3.4.24.67, 3.4.24.69, 3.4.24.72, 3.4.24.73, 3.4.24.74, 3.4.24.78, 3.4.24.81, 3.4.24.83, 3.4.24.85, 3.4.25.1, 5.3.4.1
   protein polypeptide chain <=> a peptide  (intracellular)
   Genes: MetaCyc_GD39_219913_MONOMER or MetaCyc_GD39_220969_MONOMER or MetaCyc_GD39_221014_MONOMER or MetaCyc_GD39_221767_MONOMER or MetaCyc_GD39_221845_MONOMER or MetaCyc_GD39_218361_MONOMER or MetaCyc_GD39_217887_MONOMER

543. MNXR61805_i, EC 3.4.24.3, 3.4.24.7
   a peptide <=> a collagen  (intracellular)
   Genes: MetaCyc_GD39_221249_MONOMER

544. MNXR61786_i, EC 3.4.21.89
   H2O + a peptide with a leader sequence <=> a leader sequence + a peptide  (intracellular)
   Genes: MetaCyc_GD39_220659_MONOMER

545. MNXR61806_i, EC 3.4.24.32, 3.5.1.28
   H2O + peptidoglycan <=> N-acetylmuramate + a peptide  (intracellular)
   Genes: MetaCyc_GD39_220517_MONOMER or MetaCyc_GD39_222342_MONOMER

546. citrate hydroxymutase (MNXR30608_i), EC 4.2.1.3
   isocitrate(3-) <=> citrate  (intracellular)
   Genes: acnB or ybhJ or acnA

547. 6.3.2.27-RXN (_6.3.2.27-RXN)
   2 N(6)-acetyl-N(6)-hydroxy-L-lysine zwitterion + citrate + 4 ATP + 2 H2O <=> 4 H(+) + aerobactin + 4 ADP + 4 phosphate  (intracellular)

548. 3-isopropylmalate dehydratase (MNXR6217_i), EC 4.2.1.33
   (2S)-2-isopropylmalate(2-) <=> (2R,3S)-3-isopropylmalate(2-)  (intracellular)
   Genes: leuC or leuD

549. MNXR62124_i
   (S)-4,5-dihydroxypentane-2,3-dione <=> (2R,4S)-2-methyl-2,4-dihydroxydihydrofuran-3-one  (intracellular)

550. MNXR62125_i
   H2O + (2R,4S)-2-methyl-2,4-dihydroxydihydrofuran-3-one <=> (2R,4S)-2-methyltetrahydrofuran-2,3,3,4-tetrol  (intracellular)

551. MNXR37313_i
   beta-D-glucose 1-phosphate(2-) <=> alpha-D-glucose 1-phosphate(2-)  (intracellular)

552. D-Glucose-1-phosphate phosphohydrolase (MNXR33042_i), EC 3.1.3.10
   H2O + alpha-D-glucose 1-phosphate(2-) <=> D-glucopyranose + phosphate  (intracellular)

553. MNXR62592_i, EC 2.4.1.25
   alpha-maltotriose + glucan <=> D-glucopyranose + glucan  (intracellular)
   Genes: MetaCyc_GD39_221496_MONOMER

554. MNXR37145_i, EC 2.4.1.1
   alpha-maltotetraose + alpha-D-glucose 1-phosphate(2-) <=> glycogen + phosphate  (intracellular)
   Genes: MetaCyc_GD39_221508_MONOMER

555. MNXR22897_i, EC 2.4.1.18
   glycogen <=> a glucosylated glycogenin  (intracellular)
   Genes: MetaCyc_GD39_221512_MONOMER

556. MNXR61973_i, EC 2.4.1.1
   limit dextrin + alpha-D-glucose 1-phosphate(2-) <=> glycogen + phosphate  (intracellular)
   Genes: MetaCyc_GD39_221508_MONOMER

557. MNXR61970_i, EC 2.4.1.18
   alpha-D-glucose <=> glycogen  (intracellular)
   Genes: MetaCyc_GD39_221512_MONOMER

558. 1,4-alpha-D-Glucan:orthophosphate alpha-D-glucosyltransferase (MNXR59286_i), EC 2.4.1.1
   linear maltodextrin + phosphate <=> linear maltodextrin + alpha-D-glucose 1-phosphate(2-)  (intracellular)
   Genes: MetaCyc_GD39_221497_MONOMER

559. MNXR62566_i, EC 2.4.1.25
   linear maltodextrin + alpha-D-glucose <=> linear maltodextrin + beta-maltose  (intracellular)
   Genes: MetaCyc_GD39_221496_MONOMER

560. MNXR61672_i, EC 3.2.1.1
   starch + H2O <=> glucose + beta-maltose  (intracellular)
   Genes: MetaCyc_GD39_219981_MONOMER

561. MNXR39720_i, EC 3.2.1.20
   H2O + alpha-maltotriose <=> beta-maltose + alpha-D-glucose  (intracellular)
   Genes: MetaCyc_GD39_218319_MONOMER

562. MNXR39730_i, EC 2.4.1.25
   beta-D-glucose + alpha-maltotetraose <=> alpha-maltotriose + beta-maltose  (intracellular)
   Genes: MetaCyc_GD39_221496_MONOMER

563. MNXR39733_i
   beta-D-glucose + alpha-maltoheptaose <=> alpha-maltohexaose + beta-maltose  (intracellular)
   Genes: MetaCyc_GD39_221496_MONOMER

564. MNXR61734_i, EC 3.2.1.1, 3.2.1.98
   H2O + alpha-D-glucose <=> alpha-maltohexaose + alpha-D-glucose  (intracellular)
   Genes: MetaCyc_GD39_219981_MONOMER

565. MNXR13851_i, EC 3.2.1.28
   beta-D-glucose + alpha-D-glucose <=> alpha,alpha-trehalose + H2O  (intracellular)
   Genes: MetaCyc_GD39_219202_MONOMER or MetaCyc_GD39_221605_MONOMER

566. MNXR24446_i, EC 2.3.1.-
   arabinogalactan-trans-methoxy-mycolate + alpha,alpha-trehalose <=> a mycobacterial arabinogalactan + trehalose-trans-methoxy-mono-mycolate  (intracellular)

567. MNXR24445_i, EC 2.3.1.-
   arabinogalactan-cis-methoxy-mycolate + alpha,alpha-trehalose <=> a mycobacterial arabinogalactan + trehalose-cis-methoxy-mono-mycolate  (intracellular)

568. MNXR24447_i, EC 2.3.1.-
   arabinogalactan-cis-keto-mycolate + alpha,alpha-trehalose <=> a mycobacterial arabinogalactan + trehalose-cis-keto-mono-mycolate  (intracellular)

569. MNXR24444_i, EC 2.3.1.-
   alpha,alpha'-trehalose 6-mycolate + a mycobacterial arabinogalactan <=> mycolyl-arabinogalactan-peptidoglycan complex + alpha,alpha-trehalose  (intracellular)

570. MNXR24448_i, EC 2.3.1.-
   arabinogalactan-trans-keto-mycolate + alpha,alpha-trehalose <=> a mycobacterial arabinogalactan + trehalose-trans-keto-mono-mycolate  (intracellular)

571. MNXR24436_i, EC 3.1.3.12
   trehalose-trans-keto-mono-mycolate + phosphate <=> 6-O-trans-keto-mycolyl-trehalose-6-phosphate + H2O  (intracellular)

572. MNXR24574_i
   6-O-trans-keto-mycolyl-β-D-mannopyranosyl-1-phosphoheptaprenol + alpha,alpha-trehalose 6-phosphate(2-) <=> 6-O-trans-keto-mycolyl-trehalose-6-phosphate + D-mannopyranosyl-1-phosphoheptaprenol  (intracellular)

573. MNXR24570_i
   6-O-mycolyl-trehalose-6-phosphate + D-mannopyranosyl-1-phosphoheptaprenol <=> 6-O-mycolyl-β-D-mannopyranosyl-1-phosphoheptaprenol + alpha,alpha-trehalose 6-phosphate(2-)  (intracellular)

574. MNXR24573_i
   6-O-cis-keto-mycolyl-β-D-mannopyranosyl-1-phosphoheptaprenol + alpha,alpha-trehalose 6-phosphate(2-) <=> 6-O-cis-keto-mycolyl-trehalose-6-phosphate + D-mannopyranosyl-1-phosphoheptaprenol  (intracellular)

575. MNXR24435_i, EC 3.1.3.12
   trehalose-cis-keto-mono-mycolate + phosphate <=> 6-O-cis-keto-mycolyl-trehalose-6-phosphate + H2O  (intracellular)

576. MNXR24572_i
   6-O-trans-methoxy-mycolyl-β-D-mannopyranosyl-1-phosphoheptaprenol + alpha,alpha-trehalose 6-phosphate(2-) <=> 6-O-trans-methoxy-mycolyl-trehalose-6-phosphate + D-mannopyranosyl-1-phosphoheptaprenol  (intracellular)

577. MNXR24434_i, EC 3.1.3.12
   trehalose-trans-methoxy-mono-mycolate + phosphate <=> 6-O-trans-methoxy-mycolyl-trehalose-6-phosphate + H2O  (intracellular)

578. MNXR24571_i
   6-O-cis-methoxy-mycolyl-β-D-mannopyranosyl-1-phosphoheptaprenol + alpha,alpha-trehalose 6-phosphate(2-) <=> 6-O-cis-methoxy-mycolyl-trehalose-6-phosphate + D-mannopyranosyl-1-phosphoheptaprenol  (intracellular)

579. MNXR24433_i, EC 3.1.3.12
   trehalose-cis-methoxy-mono-mycolate + phosphate <=> 6-O-cis-methoxy-mycolyl-trehalose-6-phosphate + H2O  (intracellular)

580. MNXR24841_i, EC 3.2.1.93
   H2O + alpha,alpha-trehalose 6-phosphate(2-) <=> beta-D-glucose + beta-D-glucose 6-phosphate(2-)  (intracellular)
   Genes: MetaCyc_GD39_222270_MONOMER

581. MNXR20123_i, EC 3.2.1.22
   H2O + beta-melibiose <=> beta-D-glucose + alpha-D-galactose  (intracellular)
   Genes: MetaCyc_GD39_222130_MONOMER

582. MNXR61839_i, EC 3.2.1.86
   H2O + 6-phosphonato-beta-D-glucosyl-(1->4)-D-glucose(2-) <=> beta-D-glucose + beta-D-glucose 6-phosphate(2-)  (intracellular)
   Genes: MetaCyc_GD39_220931_MONOMER

583. MNXR19762_i, EC 3.2.1.33
   beta-D-glucose + a debranched limit dextrin <=> a limit dextrin with short branches + H2O  (intracellular)

584. MNXR63669_i, EC 2.4.1.25
   limit dextrin <=> a limit dextrin with short branches  (intracellular)
   Genes: MetaCyc_GD39_221496_MONOMER